AGORA 1.03 Paraprevotella xylaniphila YIT 11841: Arginine and proline metabolism
Organism: Paraprevotella xylaniphila YIT 11841
20 reactions and 20 genes.

1. 1-Pyrroline-4-hydroxy-2-carboxylate aminohydrolase (decyclizing)
   1-Pyrroline-4-hydroxy-2-carboxylate + H2O + H+ ⇌ 2,5-Dioxopentanoate + Ammonium  (cytosol)
   Genes: g.3278.peg.537

2. N-acetylornithine carbamoyltransferase
   N(2)-acetyl-L-ornithine + Carbamoyl phosphate → N-Acetyl-L-citrulline + phosphate  (cytosol)
   Genes: 762982.3.peg.744

3. acetylornithine transaminase, EC 2.6.1.11
   N(2)-acetyl-L-ornithine + 2-Oxoglutarate ⇌ 2-acetamido-5-oxopentanoate + L-glutamate(1-)  (cytosol)
   Genes: 762982.3.peg.740

4. glutamate 5-kinase, EC 2.7.2.11
   ATP + L-glutamate(1-) → ADP + L-Glutamate 5-phosphate  (cytosol)
   Genes: 762982.3.peg.742

5. Glutamate-5-semialdehyde dehydrogenase, reversible
   L-Glutamate 5-phosphate + H+ + NADPH ⇌ L-Glutamate 5-semialdehyde + NADP+ + phosphate  (cytosol)
   Genes: 762982.3.peg.743

6. ornithine transacetylase, EC 2.3.1.35
   N(2)-acetyl-L-ornithine + L-glutamate(1-) ⇌ N-acetyl-L-glutamate(2-) + Ornithine  (cytosol)
   Genes: 762982.3.peg.2486

7. acetylglutamate kinase, EC 2.7.2.8
   N-acetyl-L-glutamate(2-) + ATP → N-acetyl-L-gamma-glutamyl phosphate(3-) + ADP  (cytosol)
   Genes: 762982.3.peg.1644

8. putative succinylornthine synthesis (hypothetical reaction)
   Ornithine + Succinate → H2O + N2-Succinyl-L-ornithine  (cytosol)

9. N-succinyl-L-ornithine transcarbamylase
   Carbamoyl phosphate + N2-Succinyl-L-ornithine → phosphate + N-succinyl-L-citrulline  (cytosol)

10. N-succinyl-L-citrulline desuccinylase (spontaneous)
   H2O + N-succinyl-L-citrulline → L-citrulline + H+ + Succinate  (cytosol)

11. arginine decarboxylase, EC 4.1.1.19
   L-argininium(1+) + H+ → agmatinium(2+) + CO2  (cytosol)
   Genes: g.3278.peg.155

12. Agmantine deiminase
   agmatinium(2+) + H2O → N-Carbamoylputrescine + Ammonium  (cytosol)
   Genes: g.3278.peg.691

13. L-Erythro-4-Hydroxyglutamate:2-Oxoglutarate Aminotransferase, EC 2.6.1.23
   2-Oxoglutarate + erythro-4-hydroxy-L-glutamate(1-) → 4-hydroxy-2-oxoglutarate(2-) + L-glutamate(1-)  (cytosol)
   Genes: g.3278.peg.2367 or g.3278.peg.1682 or g.3278.peg.1815 or g.3278.peg.1195 or g.3278.peg.453

14. 2-dehydro-3-deoxy-phosphogluconate aldolase, EC 4.1.3.16, 4.1.3.42
   4-hydroxy-2-oxoglutarate(2-) ⇌ glyoxylate + pyruvate  (cytosol)
   Genes: (g.3278.peg.1926 and g.3278.peg.1926) or g.3278.peg.1926

15. gamma-glutamyl-gamma aminobutyric acid dehydrogenase, EC 1.2.1.-
   gamma-glutamyl-gamma-butyraldehyde + H2O + NADP+ ⇌ gamma-glutamyl-gamma aminobutyric acid + 2 H+ + NADPH  (cytosol)
   Genes: g.3278.peg.1549

16. Gamma-glutamyl-gamma aminobutyric acid dehydrogenase, NAD
   gamma-glutamyl-gamma-butyraldehyde + H2O + NAD+ ⇌ gamma-glutamyl-gamma aminobutyric acid + 2 H+ + NADH  (cytosol)
   Genes: g.3278.peg.1549

17. methylthioadenosine nucleosidase, EC 3.2.2.16, 3.2.2.9
   5-Methylthioadenosine + H2O → 5-Methylthio-D-ribose + Adenine  (cytosol)
   Genes: g.3278.peg.1887 and g.3278.peg.1887

18. L-ProlineNADP+ 5-oxidoreductase
   NADP+ + L-proline ⇌ 1-Pyrroline-5-carboxylate + 2 H+ + NADPH  (cytosol)
   Genes: 762982.3.peg.741

19. L-ProlineNAD+ 5-Oxidoreductase, EC 1.5.1.2, 1.5.99.8
   NAD+ + L-proline → 1-Pyrroline-5-carboxylate + 2 H+ + NADH  (cytosol)
   Genes: g.3278.peg.2046

20. urease, EC 3.5.1.5
   H2O + 2 H+ + Urea → CO2 + 2 Ammonium  (cytosol)
   Genes: g.3278.peg.574

Genes: g.3278.peg.537, 762982.3.peg.1644, 762982.3.peg.744, 762982.3.peg.740, g.3278.peg.691, g.3278.peg.155, g.3278.peg.1926, g.3278.peg.2367, g.3278.peg.1682, g.3278.peg.1815, g.3278.peg.1195, g.3278.peg.453, 762982.3.peg.743, g.3278.peg.1549, 762982.3.peg.742, g.3278.peg.1887, 762982.3.peg.2486, 762982.3.peg.741, g.3278.peg.2046, g.3278.peg.574